Biosynthesis of secondary metabolites - Pseudarthrobacter sp. NIBRBAC000502771 (part 2 of 3)
KEGG pathway psni01110
Organism: Pseudarthrobacter sp. NIBRBAC000502771 (Prokaryotes > Bacteria > Actinomycetota > Pseudarthrobacter)
Derived from the reference map by orthology, which does not show that the pathway is active here.

## Glyoxylate cycle (module M00012, partly present)
6) (S)-Malate <=> Oxaloacetate. Reaction R00342. No gene is listed for this step.

## Trehalose biosynthesis, D-glucose-1P => trehalose (module M00565, partly present)
1) D-Glucose 1-phosphate <=> ADP-glucose. ATP + D-Glucose 1-phosphate <=> Diphosphate + ADP-glucose (R00948, EC 2.7.7.27). Catalysed by glucose-1-phosphate adenylyltransferase: glgC (NIBR502771_15060).
2) ADP-glucose <=> Amylose. Reaction R02421. No gene is listed for this step.
3) Amylose <=> Starch (R02110, EC 2.4.1.18). Catalysed by 1,4-alpha-glucan branching enzyme: NIBR502771_01075.
4) Starch <=> Maltodextrin. Starch + n H2O <=> (n+1) Maltodextrin (R11261, EC 3.2.1.68). Catalysed by isoamylase: glgX (NIBR502771_11170).
5) Maltodextrin <=> 1-alpha-D-[(1->4)-alpha-D-Glucosyl](n-1)-alpha-D-glucopyranoside (R01824, EC 5.4.99.15). Catalysed by (1->4)-alpha-D-glucan 1-alpha-D-glucosylmutase: treY (NIBR502771_11175).
6) 1-alpha-D-[(1->4)-alpha-D-Glucosyl](n-1)-alpha-D-glucopyranoside <=> alpha,alpha-Trehalose. 1-alpha-D-[(1->4)-alpha-D-Glucosyl](n-1)-alpha-D-glucopyranoside + H2O <=> alpha,alpha-Trehalose + Maltodextrin (R11256, EC 3.2.1.141). Catalysed by maltooligosyltrehalose trehalohydrolase: treZ (NIBR502771_11180).

## Ornithine-ammonia cycle (module M00978, partly present)
1) Ammonia <=> L-Glutamine. ATP + L-Glutamate + Ammonia <=> ADP + Orthophosphate + L-Glutamine (R00253, EC 6.3.1.2). Catalysed by glutamine synthetase: glnT (NIBR502771_07145), glnA (NIBR502771_17565), glnA (NIBR502771_17580).
2) L-Glutamine <=> Carbamoyl phosphate. 2 ATP + L-Glutamine + HCO3- + H2O <=> 2 ADP + Orthophosphate + L-Glutamate + Carbamoyl phosphate (R00575, EC 6.3.5.5). Catalysed by carbamoyl-phosphate synthase large subunit: carB (NIBR502771_14460); carbamoyl-phosphate synthase small subunit: carA (NIBR502771_14455).
3) Carbamoyl phosphate <=> L-Citrulline. Carbamoyl phosphate + L-Ornithine <=> Orthophosphate + L-Citrulline (R01398, EC 2.1.3.3). Catalysed by ornithine carbamoyltransferase: argF (NIBR502771_18180).
4) L-Citrulline <=> N-(L-Arginino)succinate. ATP + L-Citrulline + L-Aspartate <=> AMP + Diphosphate + N-(L-Arginino)succinate (R01954, EC 6.3.4.5). Catalysed by argininosuccinate synthase: NIBR502771_18170.
5) N-(L-Arginino)succinate <=> L-Arginine. N-(L-Arginino)succinate <=> Fumarate + L-Arginine (R01086, EC 4.3.2.1). Catalysed by argininosuccinate lyase: argH (NIBR502771_18165).
6) L-Arginine <=> CO2 + Ammonia. Reaction R13308. No gene is listed for this step.

## Pantothenate biosynthesis, valine/L-aspartate => pantothenate (module M00119, partly present)
1) L-Valine <=> 3-Methyl-2-oxobutanoic acid. Reaction R01214 (NIBR502771_13010), as in step 5 of module M00019.
2) 3-Methyl-2-oxobutanoic acid <=> 2-Dehydropantoate. 5,10-Methylenetetrahydrofolate + 3-Methyl-2-oxobutanoic acid + H2O <=> Tetrahydrofolate + 2-Dehydropantoate (R01226, EC 2.1.2.11). Catalysed by 3-methyl-2-oxobutanoate hydroxymethyltransferase: panB (NIBR502771_17585).
3) 2-Dehydropantoate <=> (R)-Pantoate. Reaction R02472. No gene is listed for this step.
4) New starting compound: L-Aspartate <=> beta-Alanine. L-Aspartate <=> beta-Alanine + CO2 (R00489, EC 4.1.1.11, 4.1.1.15). Catalysed by aspartate 1-decarboxylase: NIBR502771_06720; glutamate decarboxylase: NIBR502771_09735.
5) (R)-Pantoate + beta-Alanine <=> Pantothenate. ATP + (R)-Pantoate + beta-Alanine <=> AMP + Diphosphate + Pantothenate (R02473, EC 6.3.2.1). Catalysed by pantoate--beta-alanine ligase: NIBR502771_03955.

## Phenylalanine biosynthesis, chorismate => phenylpyruvate => phenylalanine (module M00024, partly present)
1) Chorismate <=> Prephenate (R01715, EC 5.4.99.5). Catalysed by chorismate mutase: NIBR502771_12010.
2) Prephenate <=> Phenylpyruvate. Prephenate <=> Phenylpyruvate + H2O + CO2 (R01373, EC 4.2.1.51). Catalysed by prephenate dehydratase: pheA (NIBR502771_04085), NIBR502771_07030.
3) Phenylpyruvate <=> L-Phenylalanine. L-Phenylalanine + 2-Oxoglutarate <=> Phenylpyruvate + L-Glutamate (R00694, EC 2.6.1.1, 2.6.1.9). Catalysed by aspartate aminotransferase: NIBR502771_03330, NIBR502771_10740, NIBR502771_18535; histidinol-phosphate aminotransferase: NIBR502771_05960, hisC, NIBR502771_18315.

## C10-C20 isoprenoid biosynthesis, bacteria (module M00364, partly present)
1) Dimethylallyl diphosphate + Isopentenyl diphosphate <=> Geranyl diphosphate. Dimethylallyl diphosphate + Isopentenyl diphosphate <=> Diphosphate + Geranyl diphosphate (R01658, EC 2.5.1.1). Catalysed by geranylgeranyl diphosphate synthase, type I: NIBR502771_17745.
2) Geranyl diphosphate + Isopentenyl diphosphate <=> trans,trans-Farnesyl diphosphate. Geranyl diphosphate + Isopentenyl diphosphate <=> Diphosphate + trans,trans-Farnesyl diphosphate (R02003, EC 2.5.1.10). Catalysed by geranylgeranyl diphosphate synthase, type I: NIBR502771_17745.
3) trans,trans-Farnesyl diphosphate + Isopentenyl diphosphate <=> Geranylgeranyl diphosphate. trans,trans-Farnesyl diphosphate + Isopentenyl diphosphate <=> Diphosphate + Geranylgeranyl diphosphate (R02061, EC 2.5.1.29). Catalysed by geranylgeranyl diphosphate synthase, type I: NIBR502771_17745.

## Further reactions
* OPC8-CoA <=> trans-2-Enoyl-OPC8-CoA. OPC8-CoA + FAD <=> trans-2-Enoyl-OPC8-CoA + FADH2 (R07888, EC 1.3.3.6). Catalysed by acyl-CoA oxidase: NIBR502771_15050.
* 3-Oxo-OPC8-CoA <=> OPC6-CoA. OPC6-CoA + Acetyl-CoA <=> CoA + 3-Oxo-OPC8-CoA (R07891, EC 2.3.1.16). Catalysed by acetyl-CoA acyltransferase: NIBR502771_17255.
* OPC6-CoA <=> trans-2-Enoyl-OPC6-CoA. OPC6-CoA + FAD <=> trans-2-Enoyl-OPC6-CoA + FADH2 (R07892, EC 1.3.3.6). Catalysed by acyl-CoA oxidase: NIBR502771_15050.
* 3-Oxo-OPC6-CoA <=> OPC4-CoA. OPC4-CoA + Acetyl-CoA <=> CoA + 3-Oxo-OPC6-CoA (R07895, EC 2.3.1.16). Catalysed by acetyl-CoA acyltransferase: NIBR502771_17255.
* OPC4-CoA <=> trans-2-Enoyl-OPC4-CoA. OPC4-CoA + FAD <=> trans-2-Enoyl-OPC4-CoA + FADH2 (R07896, EC 1.3.3.6). Catalysed by acyl-CoA oxidase: NIBR502771_15050.
* 3-Oxo-OPC4-CoA <=> (+)-7-Isojasmonic acid CoA. (+)-7-Isojasmonic acid CoA + Acetyl-CoA <=> CoA + 3-Oxo-OPC4-CoA (R07899, EC 2.3.1.16). Catalysed by acetyl-CoA acyltransferase: NIBR502771_17255.
* Acetyl-CoA <=> Acetoacetyl-CoA. 2 Acetyl-CoA <=> CoA + Acetoacetyl-CoA (R00238, EC 2.3.1.16, 2.3.1.9). Catalysed by acetyl-CoA C-acetyltransferase: NIBR502771_02470, NIBR502771_03200, NIBR502771_10795, NIBR502771_15040, NIBR502771_15200; acetyl-CoA acyltransferase: NIBR502771_17255.
* 2-Phosphoglycolate <=> Glycolate. 2-Phosphoglycolate + H2O <=> Glycolate + Orthophosphate (R01334, EC 3.1.3.18). Catalysed by phosphoglycolate phosphatase: NIBR502771_15355.
* Glycolate + Oxygen <=> Glyoxylate + Hydrogen peroxide (R00475, EC 1.1.3.15). Catalysed by glycolate dehydrogenase FAD-linked subunit: NIBR502771_01040.
* Hydrogen peroxide <=> Oxygen. 2 Hydrogen peroxide <=> Oxygen + 2 H2O (R00009, EC 1.11.1.6). Catalysed by catalase: NIBR502771_04050, NIBR502771_10345.
* Glyoxylate + L-Glutamate <=> 2-Oxoglutarate + Glycine. Glycine + 2-Oxoglutarate <=> Glyoxylate + L-Glutamate (R00372, EC 2.6.1.-). Catalysed by 2-aminoadipate transaminase: NIBR502771_05995.
* Glycine <=> L-Serine. 5,10-Methylenetetrahydrofolate + Glycine + H2O <=> Tetrahydrofolate + L-Serine (R00945, EC 2.1.2.1). Catalysed by glycine hydroxymethyltransferase: NIBR502771_03015, NIBR502771_07045, NIBR502771_19880.
* Glycine <=> Ammonia. Glycine + Tetrahydrofolate + NAD+ <=> 5,10-Methylenetetrahydrofolate + Ammonia + CO2 + NADH + H+ (R01221, EC 1.4.1.27). Catalysed by glycine cleavage system P protein (glycine dehydrogenase): gcvP (NIBR502771_00920), gcvP (NIBR502771_03000); dihydrolipoyl dehydrogenase: lpdA (NIBR502771_17500); glycine cleavage system T protein (aminomethyltransferase): gcvT (NIBR502771_00915), gcvT (NIBR502771_03005); glycine cleavage system H protein: gcvH (NIBR502771_03010), gcvH (NIBR502771_17835).
* 2-Methoxy-6-all-trans-polyprenyl-1,4-benzoquinol <=> 5-Methoxy-2-methyl-3-(all-trans-polyprenyl)benzene-1,4-diol. S-Adenosyl-L-methionine + 2-Methoxy-6-all-trans-polyprenyl-1,4-benzoquinol <=> S-Adenosyl-L-homocysteine + 5-Methoxy-2-methyl-3-(all-trans-polyprenyl)benzene-1,4-diol (R09737, EC 2.1.1.201). Catalysed by demethylmenaquinone methyltransferase / 2-methoxy-6-polyprenyl-1,4-benzoquinol methylase: NIBR502771_10140.
* D-Fructose 6-phosphate <=> D-Mannose 6-phosphate. D-Mannose 6-phosphate <=> D-Fructose 6-phosphate (R00772, EC 5.3.1.8). Catalysed by mannose-6-phosphate isomerase: manA (NIBR502771_19545).
* D-Mannose 6-phosphate <=> D-Mannose 1-phosphate (R01818, EC 5.4.2.8). Catalysed by phosphomannomutase: NIBR502771_01310, NIBR502771_19290.
* D-Mannose 1-phosphate <=> GDP-mannose. GTP + D-Mannose 1-phosphate <=> Diphosphate + GDP-mannose (R00885, EC 2.7.7.13). Catalysed by mannose-1-phosphate guanylyltransferase: NIBR502771_19805.
* Anthraniloyl-CoA <=> 2-Methylquinolin-4-ol. Anthraniloyl-CoA + 2 Malonyl-CoA <=> 2-Methylquinolin-4-ol + 3 CO2 + 3 CoA (R12049, EC 2.3.1.-). Catalysed by acyl carrier protein: NIBR502771_09285, NIBR502771_13315.
* Indoleglycerol phosphate <=> Indole. Indoleglycerol phosphate <=> Indole + D-Glyceraldehyde 3-phosphate (R02340, EC 4.2.1.20). Catalysed by tryptophan synthase alpha chain: NIBR502771_17035; tryptophan synthase beta chain: trpB.
* L-Methionine <=> S-Adenosyl-L-methionine. Orthophosphate + Diphosphate + S-Adenosyl-L-methionine <=> ATP + L-Methionine + H2O (R00177, EC 2.5.1.6). Catalysed by S-adenosylmethionine synthetase: NIBR502771_14490.
* L-Arogenate <=> L-Phenylalanine. L-Arogenate <=> L-Phenylalanine + H2O + CO2 (R00691, EC 4.2.1.51). Catalysed by prephenate dehydratase: pheA, NIBR502771_07030.
* 3-Dehydroshikimate <=> 3,4-Dihydroxybenzoate. 3-Dehydroshikimate <=> 3,4-Dihydroxybenzoate + H2O (R01627, EC 4.2.1.118). Catalysed by 3-dehydroshikimate dehydratase: NIBR502771_05775.
* trans,trans-Farnesyl diphosphate <=> di-trans,poly-cis-Undecaprenyl diphosphate. trans,trans-Farnesyl diphosphate + 8 Isopentenyl diphosphate <=> di-trans,poly-cis-Undecaprenyl diphosphate + 8 Diphosphate (R06447, EC 2.5.1.31). Catalysed by undecaprenyl diphosphate synthase: NIBR502771_14660.
* Acyl-carrier protein + Malonyl-CoA <=> Malonyl-[acyl-carrier protein]. Malonyl-CoA + Acyl-carrier protein <=> CoA + Malonyl-[acyl-carrier protein] (R01626, EC 2.3.1.39). Catalysed by [acyl-carrier-protein] S-malonyltransferase: NIBR502771_13325.
* Acetyl-CoA <=> Malonyl-CoA. ATP + Acetyl-CoA + HCO3- <=> ADP + Orthophosphate + Malonyl-CoA (R00742, EC 6.4.1.2). Catalysed by acetyl-CoA/propionyl-CoA/long-chain acyl-CoA carboxylase, biotin carboxylase, biotin carboxyl carrier protein: NIBR502771_00100, NIBR502771_19205.
* Acetate <=> Acetyl-CoA. ATP + Acetate + CoA <=> AMP + Diphosphate + Acetyl-CoA (R00235, EC 6.2.1.1). Catalysed by acetyl-CoA synthetase: acs (NIBR502771_02340), NIBR502771_07825, acs (NIBR502771_08525), acsA (NIBR502771_09265).
* Propanoyl-CoA + Acetyl-CoA <=> 2-Methylacetoacetyl-CoA. Propanoyl-CoA + Acetyl-CoA <=> CoA + 2-Methylacetoacetyl-CoA (R00927, EC 2.3.1.16). Catalysed by acetyl-CoA acyltransferase: NIBR502771_17255.
* cis-beta-D-Glucosyl-2-hydroxycinnamate <=> cis-2-Hydroxycinnamate. cis-beta-D-Glucosyl-2-hydroxycinnamate + H2O <=> cis-2-Hydroxycinnamate + D-Glucose (R04998, EC 3.2.1.21). Catalysed by beta-glucosidase: NIBR502771_03545, NIBR502771_08230, NIBR502771_10840.
* Acetaldehyde <=> Acetate. Acetaldehyde + NADP+ + H2O <=> Acetate + NADPH + H+ (R00711, EC 1.2.1.-). Catalysed by aldehyde dehydrogenase: NIBR502771_10320.
* Malonyl-CoA <=> Dodecanoyl-[acyl-carrier protein]. Malonyl-CoA + Acetyl-CoA <=> Dodecanoyl-[acyl-carrier protein] (R11671). Catalysed by 3-oxoacyl-[acyl-carrier protein] reductase: NIBR502771_10455, NIBR502771_15035, NIBR502771_15135; [acyl-carrier-protein] S-malonyltransferase: NIBR502771_13325.
* L-Aspartate <=> Oxaloacetate. L-Aspartate + 2-Oxoglutarate <=> Oxaloacetate + L-Glutamate (R00355, EC 2.6.1.1). Catalysed by aspartate aminotransferase: NIBR502771_03330, NIBR502771_10740, NIBR502771_18535.
* Phosphoenolpyruvate + Glycerone <=> Pyruvate + Glycerone phosphate (R01012, EC 2.7.1.121). Catalysed by phosphoenolpyruvate---glycerone phosphotransferase subunit DhaK: dhaK (NIBR502771_03855).
* Pyruvate <=> Phosphoenolpyruvate. ATP + Pyruvate + H2O <=> AMP + Phosphoenolpyruvate + Orthophosphate (R00199, EC 2.7.9.2). Catalysed by pyruvate, water dikinase: ppsA (NIBR502771_00030), ppsA (NIBR502771_14035).
* Pyruvate <=> Phosphoenolpyruvate. ATP + Pyruvate <=> ADP + Phosphoenolpyruvate (R00200, EC 2.7.1.40). Catalysed by pyruvate kinase: pyk (NIBR502771_17015).
* Pyruvate <=> Acetyl-CoA. Pyruvate + CoA + NAD+ <=> Acetyl-CoA + CO2 + NADH + H+ (R00209, EC 1.2.1.104). Catalysed by pyruvate dehydrogenase E1 component subunit alpha: pdhA (NIBR502771_09270); pyruvate dehydrogenase E1 component subunit beta: NIBR502771_09275; pyruvate dehydrogenase E1 component: aceE (NIBR502771_08365), aceE (NIBR502771_13335); dihydrolipoyl dehydrogenase: lpdA; pyruvate dehydrogenase E2 component (dihydrolipoyllysine-residue acetyltransferase): sucB (NIBR502771_17505).
* Oxaloacetate <=> Phosphoenolpyruvate. GTP + Oxaloacetate <=> GDP + Phosphoenolpyruvate + CO2 (R00431, EC 4.1.1.32). Catalysed by phosphoenolpyruvate carboxykinase (GTP): NIBR502771_01330.
* Oxaloacetate <=> Phosphoenolpyruvate. ITP + Oxaloacetate <=> IDP + Phosphoenolpyruvate + CO2 (R00726, EC 4.1.1.32). Catalysed by phosphoenolpyruvate carboxykinase (GTP): NIBR502771_01330.
* Sinapyl alcohol <=> Syringyl lignin (R03919, EC 1.11.1.21). Catalysed by catalase-peroxidase: katG (NIBR502771_07850).
* Dopamine <=> 3,4-Dihydroxyphenylacetaldehyde. Dopamine + H2O + Oxygen <=> 3,4-Dihydroxyphenylacetaldehyde + Ammonia + Hydrogen peroxide (R04300, EC 1.4.3.21). Catalysed by primary-amine oxidase: NIBR502771_07115.
* L-Tyrosine <=> 3-(4-Hydroxyphenyl)pyruvate. L-Tyrosine + 2-Oxoglutarate <=> 3-(4-Hydroxyphenyl)pyruvate + L-Glutamate (R00734, EC 2.6.1.1, 2.6.1.9). Catalysed by aspartate aminotransferase: NIBR502771_03330, NIBR502771_10740, NIBR502771_18535; histidinol-phosphate aminotransferase: NIBR502771_05960, hisC, NIBR502771_18315.
* Coniferyl alcohol <=> Guaiacyl lignin (R02596, EC 1.11.1.21). Catalysed by catalase-peroxidase: katG.
* 4-Coumaryl alcohol <=> p-Hydroxyphenyl lignin (R04007, EC 1.11.1.21). Catalysed by catalase-peroxidase: katG.
* Isopentenyl diphosphate + Geranyl diphosphate <=> 2-cis,6-trans-Farnesyl diphosphate. Geranyl diphosphate + Isopentenyl diphosphate <=> 2-cis,6-trans-Farnesyl diphosphate + Diphosphate (R08528, EC 2.5.1.68). Catalysed by short-chain Z-isoprenyl diphosphate synthase: NIBR502771_19610.
* Dimethylallyl diphosphate <=> tRNA containing 6-isopentenyladenosine. Dimethylallyl diphosphate + tRNA adenine <=> Diphosphate + tRNA containing 6-isopentenyladenosine (R01122, EC 2.5.1.75). Catalysed by tRNA dimethylallyltransferase: miaA (NIBR502771_18350).
* Dimethylallyl diphosphate <=> 1-Hydroxy-2-methyl-2-butenyl 4-diphosphate. Dimethylallyl diphosphate + 2 Oxidized ferredoxin + H2O <=> 1-Hydroxy-2-methyl-2-butenyl 4-diphosphate + 2 Reduced ferredoxin + 2 H+ (R08210, EC 1.17.7.4). Catalysed by 4-hydroxy-3-methylbut-2-en-1-yl diphosphate reductase: NIBR502771_11515.
* Menaquinone <=> Menaquinol. Menaquinone + H+ + NADH <=> Menaquinol + NAD+ (R02964, EC 1.6.5.2). Catalysed by NAD(P)H dehydrogenase (quinone): NIBR502771_02770, NIBR502771_06230.
* Isochorismate <=> Salicylate. Isochorismate <=> Salicylate + Pyruvate (R06602, EC 4.2.99.21). Catalysed by isochorismate pyruvate lyase: NIBR502771_14215.
* Phylloquinol <=> Phylloquinone. Phylloquinone + NADH + H+ <=> Phylloquinol + NAD+ (R03816, EC 1.6.5.2). Catalysed by NAD(P)H dehydrogenase (quinone): NIBR502771_02770, NIBR502771_06230.
* L-Valine <=> 3-Methyl-2-oxobutanoic acid. L-Valine + Pyruvate <=> 3-Methyl-2-oxobutanoic acid + L-Alanine (R01215, EC 2.6.1.66). Catalysed by alanine-synthesizing transaminase: NIBR502771_05745, NIBR502771_11490.
* 2-Oxoglutarate <=> Succinyl-CoA. 2-Oxoglutarate + CoA + NAD+ <=> Succinyl-CoA + CO2 + NADH + H+ (R08549, EC 1.2.1.105). Catalysed by dihydrolipoyl dehydrogenase: lpdA; multifunctional 2-oxoglutarate metabolism enzyme: NIBR502771_12440.
* L-Glutamate <=> 2-Oxoglutarate. 2 L-Glutamate + NADP+ <=> L-Glutamine + 2-Oxoglutarate + NADPH + H+ (R00114, EC 1.4.1.13). Catalysed by glutamate synthase (NADPH) large chain: gltB (NIBR502771_17025); glutamate synthase (NADPH) small chain: NIBR502771_17020.
* L-Glutamate <=> L-Glutamyl 5-phosphate. ATP + L-Glutamate <=> ADP + L-Glutamyl 5-phosphate (R00239, EC 2.7.2.11). Catalysed by glutamate 5-kinase: NIBR502771_13710.
* L-Glutamate <=> N-Acetyl-L-glutamate. Acetyl-CoA + L-Glutamate <=> CoA + N-Acetyl-L-glutamate (R00259, EC 2.3.1.1). Catalysed by amino-acid N-acetyltransferase: NIBR502771_03860; glutamate N-acetyltransferase / amino-acid N-acetyltransferase: argJ (NIBR502771_18195); N-acetylglutamate synthase: NIBR502771_14350.
* N-Acetyl-L-glutamate <=> N-Acetyl-L-glutamate 5-phosphate. ATP + N-Acetyl-L-glutamate <=> ADP + N-Acetyl-L-glutamate 5-phosphate (R02649, EC 2.7.2.8). Catalysed by acetylglutamate kinase: argB (NIBR502771_18190).
* Uroporphyrinogen I <=> Coproporphyrinogen I. Uroporphyrinogen I <=> Coproporphyrinogen I + 4 CO2 (R04972, EC 4.1.1.37). Catalysed by uroporphyrinogen decarboxylase: hemE.
* Coproporphyrinogen III <=> Coproporphyrin III. Coproporphyrinogen III + 3 Oxygen <=> Coproporphyrin III + 3 Hydrogen peroxide (R04178, EC 1.3.3.15). Catalysed by protoporphyrinogen/coproporphyrinogen III oxidase: hemG.
* Protoporphyrin <=> Magnesium protoporphyrin. ATP + Protoporphyrin + Magnesium cation + H2O <=> ADP + Orthophosphate + Magnesium protoporphyrin + 2 H+ (R03877, EC 6.6.1.1). Catalysed by magnesium chelatase subunit I: NIBR502771_15560.
* Heme <=> Heme O. Heme + H2O + trans,trans-Farnesyl diphosphate <=> Heme O + Diphosphate (R07411, EC 2.5.1.141). Catalysed by heme o synthase: NIBR502771_15265.
* Heme O <=> Heme A. Heme O + H2O + 2 Acceptor <=> Heme A + 2 Reduced acceptor (R07412, EC 1.17.99.9). Catalysed by heme a synthase: NIBR502771_15255.
* 3-Phospho-D-glycerate <=> 3-Phospho-D-glyceroyl phosphate. ATP + 3-Phospho-D-glycerate <=> ADP + 3-Phospho-D-glyceroyl phosphate (R01512, EC 2.7.2.3). Catalysed by phosphoglycerate kinase: NIBR502771_15315.
* 3-Phospho-D-glycerate <=> 3-Phosphonooxypyruvate. 3-Phospho-D-glycerate + NAD+ <=> 3-Phosphonooxypyruvate + NADH + H+ (R01513, EC 1.1.1.95). Catalysed by D-3-phosphoglycerate dehydrogenase / 2-oxoglutarate reductase: NIBR502771_12965.
* L-Serine <=> Pyruvate. L-Serine <=> Pyruvate + Ammonia (R00220, EC 4.3.1.17, 4.3.1.19). Catalysed by L-serine dehydratase: NIBR502771_00910, NIBR502771_03020, NIBR502771_07070; threonine dehydratase: NIBR502771_07625, NIBR502771_19645.
* L-Serine <=> O-Phospho-L-serine. O-Phospho-L-serine + H2O <=> L-Serine + Orthophosphate (R00582, EC 3.1.3.3). Catalysed by phosphoserine phosphatase: serB (NIBR502771_15125).
* O-Phospho-L-serine <=> 3-Phosphonooxypyruvate. O-Phospho-L-serine + 2-Oxoglutarate <=> 3-Phosphonooxypyruvate + L-Glutamate (R04173, EC 2.6.1.52). Catalysed by phosphoserine aminotransferase: NIBR502771_00790.
* L-Serine <=> L-Cysteine. L-Serine + Hydrogen sulfide <=> L-Cysteine + H2O (R00891, EC 4.2.1.22). Catalysed by cystathionine beta-synthase: NIBR502771_10435.
* L-Serine <=> L-Cystathionine. L-Serine + L-Homocysteine <=> L-Cystathionine + H2O (R01290, EC 4.2.1.22). Catalysed by cystathionine beta-synthase: NIBR502771_10435.
* L-Homocysteine <=> L-Methionine. 5-Methyltetrahydrofolate + L-Homocysteine <=> Tetrahydrofolate + L-Methionine (R00946, EC 2.1.1.13). Catalysed by 5-methyltetrahydrofolate--homocysteine methyltransferase: metH (NIBR502771_06575).
* 2-(2'-Methylthio)ethylmalic acid <=> 3-(2'-Methylthio)ethylmalic acid (R08620, EC 4.2.1.170). Catalysed by 3-isopropylmalate/(R)-2-methylmalate dehydratase large subunit: leuC.
* 2-Oxo-5-methylthiopentanoic acid <=> Homomethionine. 2-Oxo-5-methylthiopentanoic acid + L-Amino acid <=> Homomethionine + 2-Oxo acid (R08622, EC 2.6.1.-). Catalysed by branched-chain amino acid aminotransferase: NIBR502771_13010.
* L-Homocysteine <=> L-Methionine. 5-Methyltetrahydropteroyltri-L-glutamate + L-Homocysteine <=> Tetrahydropteroyltri-L-glutamate + L-Methionine (R04405, EC 2.1.1.14). Catalysed by 5-methyltetrahydropteroyltriglutamate--homocysteine methyltransferase: NIBR502771_02385, metE (NIBR502771_13830).
* D-Glycerate <=> 2-Phospho-D-glycerate. D-Glycerate + ATP <=> 2-Phospho-D-glycerate + ADP (R08572, EC 2.7.1.165). Catalysed by glycerate 2-kinase: NIBR502771_04210, NIBR502771_04295, NIBR502771_07545.
* 2-Phospho-D-glycerate <=> Phosphoenolpyruvate. 2-Phospho-D-glycerate <=> Phosphoenolpyruvate + H2O (R00658, EC 4.2.1.11). Catalysed by enolase 1/2/3: NIBR502771_19730.
* 2-Phospho-D-glycerate <=> 3-Phospho-D-glycerate (R01518, EC 5.4.2.11). Catalysed by 2,3-bisphosphoglycerate-dependent phosphoglycerate mutase: NIBR502771_01155.
* Ammonia <=> L-Glutamine. L-Glutamine + H2O <=> L-Glutamate + Ammonia (R00256, EC 3.5.1.2, 6.3.5.5). Catalysed by glutaminase: NIBR502771_01590; carbamoyl-phosphate synthase large subunit: carB; carbamoyl-phosphate synthase small subunit: carA; phosphoribosylformylglycinamidine synthase subunit PurQ / glutaminase: purQ (NIBR502771_01990).
* L-Proline <=> (S)-1-Pyrroline-5-carboxylate. L-Proline + NAD+ <=> (S)-1-Pyrroline-5-carboxylate + NADH + H+ (R01248, EC 1.5.1.2). Catalysed by pyrroline-5-carboxylate reductase: NIBR502771_08635.
* L-Proline <=> (S)-1-Pyrroline-5-carboxylate. L-Proline + NADP+ <=> (S)-1-Pyrroline-5-carboxylate + NADPH + H+ (R01251, EC 1.5.1.2). Catalysed by pyrroline-5-carboxylate reductase: NIBR502771_08635.
* L-Proline <=> (S)-1-Pyrroline-5-carboxylate. L-Proline + Quinone <=> (S)-1-Pyrroline-5-carboxylate + Hydroquinone (R01253, EC 1.5.5.2). Catalysed by RHH-type transcriptional regulator, proline utilization regulon repressor / proline dehydrogenase / delta 1-pyrroline-5-carboxylate dehydrogenase: NIBR502771_06735.
* ATP + Glycerol <=> ADP + sn-Glycerol 3-phosphate (R00847, EC 2.7.1.30). Catalysed by glycerol kinase: glpK (NIBR502771_14535).
* Links sn-Glycerol 3-phosphate and Glycerol. sn-Glycerol 3-phosphate + H2O <=> Glycerol + Orthophosphate (R00841, EC 3.1.3.21). Catalysed by glycerol-1-phosphatase: NIBR502771_18105.
* Phosphatidate <=> CDP-diacylglycerol. CTP + Phosphatidate <=> Diphosphate + CDP-diacylglycerol (R01799, EC 2.7.7.41). Catalysed by phosphatidate cytidylyltransferase: NIBR502771_18770.
* Phosphatidate <=> 1-Acyl-sn-glycerol 3-phosphate. Phosphatidate + CoA <=> 1-Acyl-sn-glycerol 3-phosphate + Acyl-CoA (R02241, EC 2.3.1.51). Catalysed by 1-acyl-sn-glycerol-3-phosphate acyltransferase: NIBR502771_13090, NIBR502771_15350, NIBR502771_17770, NIBR502771_17990.
* Phosphatidylcholine <=> 1,2-Diacyl-sn-glycerol. Phosphatidylcholine + H2O <=> 1,2-Diacyl-sn-glycerol + Choline phosphate (R01312, EC 3.1.4.3). Catalysed by phospholipase C: NIBR502771_20085, NIBR502771_20525, NIBR502771_20550.
* 1,2-Diacyl-sn-glycerol <=> Phosphatidate. ATP + 1,2-Diacyl-sn-glycerol <=> ADP + Phosphatidate (R02240, EC 2.7.1.107). Catalysed by diacylglycerol kinase (ATP): NIBR502771_05855, NIBR502771_20575.
* Phosphatidylethanolamine <=> 1,2-Diacyl-sn-glycerol. Phosphatidylethanolamine + H2O <=> 1,2-Diacyl-sn-glycerol + Ethanolamine phosphate (R02052, EC 3.1.4.3). Catalysed by phospholipase C: NIBR502771_20085, NIBR502771_20525, NIBR502771_20550.
* ADP <=> ATP. ATP + NDP <=> ADP + Nucleoside triphosphate (R00331, EC 2.7.4.6). Catalysed by nucleoside-diphosphate kinase: NIBR502771_13675.
* L-Glutamate 5-semialdehyde <=> L-Glutamyl 5-phosphate. L-Glutamate 5-semialdehyde + Orthophosphate + NADP+ <=> L-Glutamyl 5-phosphate + NADPH + H+ (R03313, EC 1.2.1.41). Catalysed by glutamate-5-semialdehyde dehydrogenase: NIBR502771_13715.
* N-Acetyl-L-glutamate 5-semialdehyde <=> N-Acetyl-L-glutamate 5-phosphate. N-Acetyl-L-glutamate 5-semialdehyde + Orthophosphate + NADP+ <=> N-Acetyl-L-glutamate 5-phosphate + NADPH + H+ (R03443, EC 1.2.1.38). Catalysed by N-acetyl-gamma-glutamyl-phosphate reductase: NIBR502771_18200.
* N-Methylputrescine <=> 1-Methylpyrrolinium. N-Methylputrescine + Oxygen + H+ <=> 1-Methylpyrrolinium + Hydrogen peroxide + Ammonia (R04027, EC 1.4.3.21). Catalysed by primary-amine oxidase: NIBR502771_07115.
* sn-Glycerol 3-phosphate <=> Glycerone phosphate. sn-Glycerol 3-phosphate + NAD+ <=> Glycerone phosphate + NADH + H+ (R00842, EC 1.1.1.94). Catalysed by glycerol-3-phosphate dehydrogenase (NAD(P)+): NIBR502771_13095.
* sn-Glycerol 3-phosphate <=> Glycerone phosphate. sn-Glycerol 3-phosphate + NADP+ <=> Glycerone phosphate + NADPH + H+ (R00844, EC 1.1.1.94). Catalysed by glycerol-3-phosphate dehydrogenase (NAD(P)+): NIBR502771_13095.
